One subsystem of KBase model GCF_000494755.1, a genome-scale metabolic model of Actinoplanes friuliensis DSM 7358: 90 reactions and 30 genes.
The model file names no subsystems; reactions are grouped by the subsystem or pathway that their identifiers have in BiGG, VMH, KEGG or MetaCyc, so a group may be only a fragment of its pathway.

1. Lysophospholipase L1 (2-acylglycerophosphoethanolamine, n-C16:1) (periplasm), EC 3.1.1.5
   H2O + 1-Acyl-sn-glycero-3-phosphoethanolamine hexadec-9-enoyl <-> H+ + Glycerophosphoethanolamine + hexadecenoate  (cytosol)
   Genes: AFR_RS33055 and AFR_RS07365 and AFR_RS20290 and AFR_RS28195

2. Lysophospholipase L2 (2-acylglycerophosphoethanolamine, n-C12:0), EC 3.1.1.5
   H2O + 2-Acyl-sn-glycero-3-phosphoethanolamine dodecanoyl <-> H+ + Glycerophosphoethanolamine + ddca  (cytosol)
   Genes: AFR_RS33055 and AFR_RS07365 and AFR_RS20290 and AFR_RS28195

3. Lysophospholipase L1 (2-acylglycerophosphoethanolamine, n-C18:1) (periplasm), EC 3.1.1.5
   H2O + L-2-Lysophosphatidylethanolamine <-> H+ + Glycerophosphoethanolamine + octadecenoate  (cytosol)
   Genes: AFR_RS33055 and AFR_RS07365 and AFR_RS20290 and AFR_RS28195

4. Lysophospholipase L2 (2-acylglycerophosphoethanolamine, n-C16:0), EC 3.1.1.5
   H2O + 2-Acyl-sn-glycero-3-phosphoethanolamine (n-C16:0) <-> H+ + Palmitate + Glycerophosphoethanolamine  (cytosol)
   Genes: AFR_RS33055 and AFR_RS07365 and AFR_RS20290 and AFR_RS28195

5. Lysophospholipase L1 (2-acylglycerophosphotidate, n-C16:0) (periplasm), EC 3.1.1.5
   H2O + 1-hexadecanoyl-sn-glycerol 3-phosphate <-> 2 H+ + Glycerol-3-phosphate + Palmitate  (cytosol)
   Genes: AFR_RS33055 and AFR_RS07365 and AFR_RS20290 and AFR_RS28195

6. Lysophospholipase L2 (2-acylglycerophosphotidate, n-C12:0), EC 3.1.1.5
   H2O + 2-dodecanoyl-sn-glycerol 3-phosphate <-> 2 H+ + Glycerol-3-phosphate + ddca  (cytosol)
   Genes: AFR_RS33055 and AFR_RS07365 and AFR_RS20290 and AFR_RS28195

7. Lysophospholipase L1 (2-acylglycerophosphotidate, n-C12:0) (periplasm), EC 3.1.1.5
   H2O + 1-dodecanoyl-sn-glycerol 3-phosphate <-> H+ + Glycerol-3-phosphate + ddca  (cytosol)
   Genes: AFR_RS33055 and AFR_RS07365 and AFR_RS20290 and AFR_RS28195

8. Lysophospholipase L2 (2-acylglycerophosphotidate, n-C18:1), EC 3.1.1.5
   H2O + 2-octadec-11-enoyl-sn-glycerol 3-phosphate <-> 2 H+ + Glycerol-3-phosphate + octadecenoate  (cytosol)
   Genes: AFR_RS33055 and AFR_RS07365 and AFR_RS20290 and AFR_RS28195

9. Lysophospholipase L1 (2-acylglycerophosphotidate, n-C18:1) (periplasm), EC 3.1.1.5
   H2O + 1-octadec-11-enoyl-sn-glycerol 3-phosphate <-> 2 H+ + Glycerol-3-phosphate + octadecenoate  (cytosol)
   Genes: AFR_RS33055 and AFR_RS07365 and AFR_RS20290 and AFR_RS28195

10. sn-Glycerol-3-phosphate:NADP+ 2-oxidoreductase, EC 1.1.1.94
   NADP + Glycerol-3-phosphate <-> NADPH + H+ + Glycerone-phosphate  (cytosol)
   Genes: AFR_RS36825

11. sn-Glycerol-3-phosphate:NAD+ 2-oxidoreductase, EC 1.1.1.8, 1.1.1.94
   NAD + Glycerol-3-phosphate <-> NADH + H+ + Glycerone-phosphate  (cytosol)
   Genes: AFR_RS36825

12. glycerol-3-phosphate acyltransferase (C18:0), EC 2.3.1.15
   H+ + Glycerol-3-phosphate + Octadecanoyl-ACP -> ACP + 1-octadecanoyl-sn-glycerol 3-phosphate  (cytosol)
   Genes: AFR_RS36705

13. Lysophospholipase L1 (2-acylglycerophosphotidate, n-C18:0) (periplasm), EC 3.1.1.5
   H2O + 1-octadecanoyl-sn-glycerol 3-phosphate <-> H+ + Glycerol-3-phosphate + ocdca  (cytosol)
   Genes: AFR_RS33055 and AFR_RS07365 and AFR_RS20290 and AFR_RS28195

14. Phosphatidylglycerol synthase (n-C16:0), EC 2.7.8.5
   Glycerol-3-phosphate + CDP-1,2-dihexadecanoylglycerol <-> CMP + Phosphatidylglycerophosphate dihexadecanoyl  (cytosol)
   Genes: AFR_RS26660 and AFR_RS31265 and AFR_RS21230 and AFR_RS09840 and AFR_RS34860 and AFR_RS35985

15. Phosphatidylglycerol synthase (n-C18:1), EC 2.7.8.5
   Glycerol-3-phosphate + CDP-1,2-dioctadec-11-enoylglycerol <-> CMP + Phosphatidylglycerophosphate dioctadec-11-enoyl  (cytosol)
   Genes: AFR_RS26660 and AFR_RS31265 and AFR_RS21230 and AFR_RS09840 and AFR_RS34860 and AFR_RS35985

16. Lysophospholipase L2 (2-acylglycerophosphotidate, n-C18:0), EC 3.1.1.5
   H2O + 2-octadecanoyl-sn-glycerol 3-phosphate <-> 2 H+ + Glycerol-3-phosphate + ocdca  (cytosol)
   Genes: AFR_RS33055 and AFR_RS07365 and AFR_RS20290 and AFR_RS28195

17. Lysophospholipase L2 (2-acylglycerophosphotidate, n-C16:1), EC 3.1.1.5
   H2O + 2-hexadec-9-enoyl-sn-glycerol 3-phosphate <-> 2 H+ + Glycerol-3-phosphate + hexadecenoate  (cytosol)
   Genes: AFR_RS33055 and AFR_RS07365 and AFR_RS20290 and AFR_RS28195

18. glycerol-3-phosphate acyltransferase (C12:0), EC 2.3.1.15
   Glycerol-3-phosphate + Dodecanoyl-ACP -> ACP + 1-dodecanoyl-sn-glycerol 3-phosphate  (cytosol)
   Genes: AFR_RS36705

19. 1-tetradecanoyl-sn-glycerol 3-phosphate O-acyltransferase (n-C12:0), EC 2.3.1.51
   H+ + Dodecanoyl-ACP + 1-dodecanoyl-sn-glycerol 3-phosphate -> ACP + 1,2-didodecanoyl-sn-glycerol 3-phosphate  (cytosol)
   Genes: AFR_RS18050 and AFR_RS21580 and AFR_RS36830 and AFR_RS07735 and AFR_RS22305 and AFR_RS38660 and AFR_RS38145

20. CDP-diacylglycerol synthetase (n-C12:0), EC 2.7.7.41
   CTP + 1,2-didodecanoyl-sn-glycerol 3-phosphate <-> PPi + H+ + CDP-1,2-didodecanoylglycerol  (cytosol)
   Genes: AFR_RS44225 and AFR_RS36375

21. Phosphatidylserine syntase (n-C12:0), EC 2.7.8.8
   L-Serine + CDP-1,2-didodecanoylglycerol -> CMP + 2 H+ + phosphatidylserine didodecanoyl  (cytosol)
   Genes: AFR_RS05055

22. Phosphatidylserine decarboxylase (n-C12:0), EC 4.1.1.65
   2 H+ + phosphatidylserine didodecanoyl <-> CO2 + phosphatidylethanolamine didodecanoyl  (cytosol)
   Genes: AFR_RS05060

23. Phosphatidylglycerol synthase (n-C12:0), EC 2.7.8.5
   Glycerol-3-phosphate + CDP-1,2-didodecanoylglycerol <-> CMP + Phosphatidylglycerophosphate didodecanoyl  (cytosol)
   Genes: AFR_RS26660 and AFR_RS31265 and AFR_RS21230 and AFR_RS09840 and AFR_RS34860 and AFR_RS35985

24. Phosphatidylglycerol synthase (n-C18:0), EC 2.7.8.5
   Glycerol-3-phosphate + CDP-1,2-dioctadecanoylglycerol <-> CMP + Phosphatidylglycerophosphate dioctadecanoyl  (cytosol)
   Genes: AFR_RS26660 and AFR_RS31265 and AFR_RS21230 and AFR_RS09840 and AFR_RS34860 and AFR_RS35985

25. phosphatidylglycerol phosphate phosphatase (n-C18:0), EC 3.1.3.27
   H2O + Phosphatidylglycerophosphate dioctadecanoyl -> Phosphate + H+ + Phosphatidylglycerol dioctadecanoyl  (cytosol)

26. Lysophospholipase L2 (2-acylglycerophosphotidate, n-C16:0), EC 3.1.1.5
   H2O + 2-hexadecanoyl-sn-glycerol 3-phosphate <-> 2 H+ + Glycerol-3-phosphate + Palmitate  (cytosol)
   Genes: AFR_RS33055 and AFR_RS07365 and AFR_RS20290 and AFR_RS28195

27. glycerol-3-phosphate acyltransferase (C14:0), EC 2.3.1.15
   Glycerol-3-phosphate + Myristoyl-ACP -> ACP + 1-tetradecanoyl-sn-glycerol 3-phosphate  (cytosol)
   Genes: AFR_RS36705

28. 1-tetradecanoyl-sn-glycerol 3-phosphate O-acyltransferase (n-C14:0), EC 2.3.1.51
   H+ + Myristoyl-ACP + 1-tetradecanoyl-sn-glycerol 3-phosphate -> ACP + 1,2-ditetradecanoyl-sn-glycerol 3-phosphate  (cytosol)
   Genes: AFR_RS18050 and AFR_RS21580 and AFR_RS36830 and AFR_RS07735 and AFR_RS22305 and AFR_RS38660 and AFR_RS38145

29. CDP-diacylglycerol synthetase (n-C14:0), EC 2.7.7.41
   CTP + 1,2-ditetradecanoyl-sn-glycerol 3-phosphate <-> PPi + H+ + CDP-1,2-ditetradecanoylglycerol  (cytosol)
   Genes: AFR_RS44225 and AFR_RS36375

30. Phosphatidylserine syntase (n-C14:0), EC 2.7.8.8
   L-Serine + CDP-1,2-ditetradecanoylglycerol -> CMP + 2 H+ + phosphatidylserine ditetradecanoyl  (cytosol)
   Genes: AFR_RS05055

31. Phosphatidylserine decarboxylase (n-C14:0), EC 4.1.1.65
   2 H+ + phosphatidylserine ditetradecanoyl <-> CO2 + phosphatidylethanolamine ditetradecanoyl  (cytosol)
   Genes: AFR_RS05060

32. Phosphatidylglycerol synthase (n-C14:0), EC 2.7.8.5
   Glycerol-3-phosphate + CDP-1,2-ditetradecanoylglycerol <-> CMP + Phosphatidylglycerophosphate ditetradecanoyl  (cytosol)
   Genes: AFR_RS26660 and AFR_RS31265 and AFR_RS21230 and AFR_RS09840 and AFR_RS34860 and AFR_RS35985

33. Lysophospholipase L1 (2-acylglycerophosphotidate, n-C14:0) (periplasm), EC 3.1.1.5
   H2O + 1-tetradecanoyl-sn-glycerol 3-phosphate <-> H+ + Glycerol-3-phosphate + Myristic acid  (cytosol)
   Genes: AFR_RS33055 and AFR_RS07365 and AFR_RS20290 and AFR_RS28195

34. glycerol-3-phosphate acyltransferase (C18:1), EC 2.3.1.15
   2 H+ + Glycerol-3-phosphate + Octadecenoyl-ACP -> ACP + 1-octadec-11-enoyl-sn-glycerol 3-phosphate  (cytosol)
   Genes: AFR_RS36705

35. 1-octadec-7-enoyl-sn-glycerol 3-phosphate O-acyltransferase (n-C18:1), EC 2.3.1.51
   H+ + Octadecenoyl-ACP + 1-octadec-11-enoyl-sn-glycerol 3-phosphate -> ACP + 1,2-dioctadec-11-enoyl-sn-glycerol 3-phosphate  (cytosol)
   Genes: AFR_RS18050 and AFR_RS21580 and AFR_RS36830 and AFR_RS07735 and AFR_RS22305 and AFR_RS38660 and AFR_RS38145

36. CDP-diacylglycerol synthetase (n-C18:1), EC 2.7.7.41
   CTP + 1,2-dioctadec-11-enoyl-sn-glycerol 3-phosphate <-> PPi + H+ + CDP-1,2-dioctadec-11-enoylglycerol  (cytosol)
   Genes: AFR_RS44225 and AFR_RS36375

37. Phosphatidylserine syntase (n-C18:1), EC 2.7.8.8
   L-Serine + CDP-1,2-dioctadec-11-enoylglycerol -> CMP + 2 H+ + phosphatidylserine dioctadec-11-enoyl  (cytosol)
   Genes: AFR_RS05055

38. Phosphatidylserine decarboxylase (n-C18:1), EC 4.1.1.65
   2 H+ + phosphatidylserine dioctadec-11-enoyl <-> CO2 + phosphatidylethanolamine dioctadec-11-enoyl  (cytosol)
   Genes: AFR_RS05060

39. Phosphatidylglycerol synthase (n-C14:1), EC 2.7.8.5
   Glycerol-3-phosphate + CDP-1,2-ditetradec-7-enoylglycerol <-> CMP + Phosphatidylglycerophosphate ditetradec-7-enoyl  (cytosol)
   Genes: AFR_RS26660 and AFR_RS31265 and AFR_RS21230 and AFR_RS09840 and AFR_RS34860 and AFR_RS35985

40. Lysophospholipase L2 (2-acylglycerophosphotidate, n-C14:0), EC 3.1.1.5
   H2O + 2-tetradecanoyl-sn-glycerol 3-phosphate <-> 2 H+ + Glycerol-3-phosphate + Myristic acid  (cytosol)
   Genes: AFR_RS33055 and AFR_RS07365 and AFR_RS20290 and AFR_RS28195

41. glycerol-3-phosphate acyltransferase (C14:1), EC 2.3.1.15
   2 H+ + Glycerol-3-phosphate + Tetradecenoyl-ACP -> ACP + 1-tetradec-7-enoyl-sn-glycerol 3-phosphate  (cytosol)
   Genes: AFR_RS36705

42. Lysophospholipase L1 (2-acylglycerophosphotidate, n-C14:1) (periplasm), EC 3.1.1.5
   H2O + 1-tetradec-7-enoyl-sn-glycerol 3-phosphate -> 2 H+ + Glycerol-3-phosphate + tetradecenoate  (cytosol)
   Genes: AFR_RS33055 and AFR_RS07365 and AFR_RS20290 and AFR_RS28195

43. glycerol-3-phosphate acyltransferase (C16:1), EC 2.3.1.15
   2 H+ + Glycerol-3-phosphate + Hexadecenoyl-ACP -> ACP + 1-hexadec-9-enoyl-sn-glycerol 3-phosphate  (cytosol)
   Genes: AFR_RS36705

44. 1-hexadec-7-enoyl-sn-glycerol 3-phosphate O-acyltransferase (n-C16:1), EC 2.3.1.51
   H+ + Hexadecenoyl-ACP + 1-hexadec-9-enoyl-sn-glycerol 3-phosphate -> ACP + 1,2-dihexadec-9-enoyl-sn-glycerol 3-phosphate  (cytosol)
   Genes: AFR_RS18050 and AFR_RS21580 and AFR_RS36830 and AFR_RS07735 and AFR_RS22305 and AFR_RS38660 and AFR_RS38145

45. CDP-diacylglycerol synthetase (n-C16:1), EC 2.7.7.41
   CTP + 1,2-dihexadec-9-enoyl-sn-glycerol 3-phosphate <-> PPi + H+ + CDP-1,2-dihexadec-9-enoylglycerol  (cytosol)
   Genes: AFR_RS44225 and AFR_RS36375

46. Phosphatidylserine syntase (n-C16:1), EC 2.7.8.8
   L-Serine + CDP-1,2-dihexadec-9-enoylglycerol -> CMP + 2 H+ + phosphatidylserine dihexadec-9-enoyl  (cytosol)
   Genes: AFR_RS05055

47. Phosphatidylserine decarboxylase (n-C16:1), EC 4.1.1.65
   2 H+ + phosphatidylserine dihexadec-9-enoyl <-> CO2 + phosphatidylethanolamine dihexadec-9enoyl  (cytosol)
   Genes: AFR_RS05060

48. Phosphatidylglycerol synthase (n-C16:1), EC 2.7.8.5
   Glycerol-3-phosphate + CDP-1,2-dihexadec-9-enoylglycerol <-> CMP + Phosphatidylglycerophosphate dihexadec-9-enoyl  (cytosol)
   Genes: AFR_RS26660 and AFR_RS31265 and AFR_RS21230 and AFR_RS09840 and AFR_RS34860 and AFR_RS35985

49. Lysophospholipase L1 (2-acylglycerophosphotidate, n-C16:1) (periplasm), EC 3.1.1.5
   H2O + 1-hexadec-9-enoyl-sn-glycerol 3-phosphate <-> 2 H+ + Glycerol-3-phosphate + hexadecenoate  (cytosol)
   Genes: AFR_RS33055 and AFR_RS07365 and AFR_RS20290 and AFR_RS28195

50. glycerol-3-phosphate acyltransferase (C16:0), EC 2.3.1.15
   2 H+ + Glycerol-3-phosphate + Palmitoyl-ACP -> ACP + 1-hexadecanoyl-sn-glycerol 3-phosphate  (cytosol)
   Genes: AFR_RS36705

51. 1-hexadecanoyl-sn-glycerol 3-phosphate O-acyltransferase (n-C16:0), EC 2.3.1.51
   H+ + Palmitoyl-ACP + 1-hexadecanoyl-sn-glycerol 3-phosphate -> ACP + 1,2-dihexadecanoyl-sn-glycerol 3-phosphate  (cytosol)
   Genes: AFR_RS18050 and AFR_RS21580 and AFR_RS36830 and AFR_RS07735 and AFR_RS22305 and AFR_RS38660 and AFR_RS38145

52. CDP-diacylglycerol synthetase (n-C16:0), EC 2.7.7.41
   CTP + 1,2-dihexadecanoyl-sn-glycerol 3-phosphate <-> PPi + H+ + CDP-1,2-dihexadecanoylglycerol  (cytosol)
   Genes: AFR_RS44225 and AFR_RS36375

53. Phosphatidylserine syntase (n-C16:0), EC 2.7.8.8
   L-Serine + CDP-1,2-dihexadecanoylglycerol -> CMP + 2 H+ + phosphatidylserine dihexadecanoyl  (cytosol)
   Genes: AFR_RS05055

54. Phosphatidylserine decarboxylase (n-C16:0), EC 4.1.1.65
   2 H+ + phosphatidylserine dihexadecanoyl <-> CO2 + phosphatidylethanolamine dihexadecanoyl  (cytosol)
   Genes: AFR_RS05060

55. Lysophospholipase L1 (2-acylglycerophosphoglycerol, n-C16:1) (periplasm), EC 3.1.1.5
   H2O + 1-Acyl-sn-glycero-3-phosphoglycerol hexadec-9-enoyl <-> H+ + Glycerophosphoglycerol + hexadecenoate  (cytosol)
   Genes: AFR_RS33055 and AFR_RS07365 and AFR_RS20290 and AFR_RS28195

56. Glycerophosphodiester phosphodiesterase (Glycerophosphoglycerol), EC 3.1.4.46
   H2O + Glycerophosphoglycerol -> H+ + Glycerol-3-phosphate + Glycerol  (cytosol)
   Genes: AFR_RS16895 and AFR_RS25335 and AFR_RS42745 and AFR_RS27550 and AFR_RS35725 and AFR_RS30715 and AFR_RS16255

57. Lysophospholipase L2 (2-acylglycerophosphoglycerol, n-C12:0), EC 3.1.1.5
   H2O + 2-Acyl-sn-glycero-3-phosphoglycerol dodecanoyl <-> H+ + ddca + Glycerophosphoglycerol  (cytosol)
   Genes: AFR_RS33055 and AFR_RS07365 and AFR_RS20290 and AFR_RS28195

58. Lysophospholipase L1 (2-acylglycerophosphoethanolamine, n-C12:0) (periplasm), EC 3.1.1.5
   H2O + 1-Acyl-sn-glycero-3-phosphoethanolamine dodecanoyl <-> H+ + Glycerophosphoethanolamine + ddca  (cytosol)
   Genes: AFR_RS33055 and AFR_RS07365 and AFR_RS20290 and AFR_RS28195

59. Lysophospholipase L2 (2-acylglycerophosphoethanolamine, n-C18:1), EC 3.1.1.5
   H2O + 2-Acyl-sn-glycero-3-phosphoethanolamine octadec-11-enoyl <-> H+ + Glycerophosphoethanolamine + octadecenoate  (cytosol)
   Genes: AFR_RS33055 and AFR_RS07365 and AFR_RS20290 and AFR_RS28195

60. Lysophospholipase L2 (2-acylglycerophosphoethanolamine, n-C14:0), EC 3.1.1.5
   H2O + 2-Acyl-sn-glycero-3-phosphoethanolamine tetradecanoyl <-> H+ + Glycerophosphoethanolamine + Myristic acid  (cytosol)
   Genes: AFR_RS33055 and AFR_RS07365 and AFR_RS20290 and AFR_RS28195

61. Lysophospholipase L2 (2-acylglycerophosphoethanolamine, n-C18:0), EC 3.1.1.5
   H2O + 2-Acyl-sn-glycero-3-phosphoethanolamine (n-C18:0) <-> H+ + Glycerophosphoethanolamine + ocdca  (cytosol)
   Genes: AFR_RS33055 and AFR_RS07365 and AFR_RS20290 and AFR_RS28195

62. Lysophospholipase L1 (2-acylglycerophosphoethanolamine, n-C14:0) (periplasm), EC 3.1.1.5
   H2O + 1-Acyl-sn-glycero-3-phosphoethanolamine tetradecanoyl <-> H+ + Glycerophosphoethanolamine + Myristic acid  (cytosol)
   Genes: AFR_RS33055 and AFR_RS07365 and AFR_RS20290 and AFR_RS28195

63. sn-Glycero-3-phosphoethanolamine glycerophosphohydrolase, EC 3.1.4.2, 3.1.4.46
   H2O + Glycerophosphoethanolamine -> H+ + Glycerol-3-phosphate + Aminoethanol  (cytosol)
   Genes: AFR_RS25335 and AFR_RS16895 and AFR_RS42745 and AFR_RS27550 and AFR_RS35725 and AFR_RS30715 and AFR_RS16255

64. Lysophospholipase L1 (2-acylglycerophosphoethanolamine, n-C16:0) (periplasm), EC 3.1.1.5
   H2O + 1-Acyl-sn-glycero-3-phosphoethanolamine hexadecanoyl <-> H+ + Palmitate + Glycerophosphoethanolamine  (cytosol)
   Genes: AFR_RS33055 and AFR_RS07365 and AFR_RS20290 and AFR_RS28195

65. Lysophospholipase L1 (2-acylglycerophosphoglycerol, n-C16:0) (periplasm), EC 3.1.1.5
   H2O + 1-Acyl-sn-glycero-3-phosphoglycerol hexadecanoyl <-> H+ + Palmitate + Glycerophosphoglycerol  (cytosol)
   Genes: AFR_RS33055 and AFR_RS07365 and AFR_RS20290 and AFR_RS28195

66. Lysophospholipase L2 (2-acylglycerophosphoglycerol, n-C16:0), EC 3.1.1.5
   H2O + 2-Acyl-sn-glycero-3-phosphoglycerol hexadecanoyl <-> H+ + Palmitate + Glycerophosphoglycerol  (cytosol)
   Genes: AFR_RS33055 and AFR_RS07365 and AFR_RS20290 and AFR_RS28195

67. Lysophospholipase L1 (2-acylglycerophosphoglycerol, n-C18:0) (periplasm), EC 3.1.1.5
   H2O + 1-Acyl-sn-glycero-3-phosphoglycerol octadecanoyl <-> H+ + ocdca + Glycerophosphoglycerol  (cytosol)
   Genes: AFR_RS33055 and AFR_RS07365 and AFR_RS20290 and AFR_RS28195

68. Lysophospholipase L2 (2-acylglycerophosphoglycerol, n-C18:0), EC 3.1.1.5
   H2O + 2-Acyl-sn-glycero-3-phosphoglycerol octadecanoyl <-> H+ + ocdca + Glycerophosphoglycerol  (cytosol)
   Genes: AFR_RS33055 and AFR_RS07365 and AFR_RS20290 and AFR_RS28195

69. Lysophospholipase L1 (2-acylglycerophosphoglycerol, n-C14:1) (periplasm), EC 3.1.1.5
   H2O + 1-Acyl-sn-glycero-3-phosphoglycerol tetradec-7-enoyl <-> H+ + Glycerophosphoglycerol + tetradecenoate  (cytosol)
   Genes: AFR_RS33055 and AFR_RS07365 and AFR_RS20290 and AFR_RS28195

70. Lysophospholipase L2 (2-acylglycerophosphoglycerol, n-C14:0), EC 3.1.1.5
   H2O + 2-Acyl-sn-glycero-3-phosphoglycerol tetradecanoyl <-> H+ + Glycerophosphoglycerol + Myristic acid  (cytosol)
   Genes: AFR_RS33055 and AFR_RS07365 and AFR_RS20290 and AFR_RS28195

71. Lysophospholipase L2 (2-acylglycerophosphoglycerol, n-C18:1), EC 3.1.1.5
   H2O + 2-Acyl-sn-glycero-3-phosphoglycerol octadec-11-enoyl <-> H+ + Glycerophosphoglycerol + octadecenoate  (cytosol)
   Genes: AFR_RS33055 and AFR_RS07365 and AFR_RS20290 and AFR_RS28195

72. Lysophospholipase L1 (2-acylglycerophosphoglycerol, n-C12:0) (periplasm), EC 3.1.1.5
   H2O + 1-Acyl-sn-glycero-3-phosphoglycerol dodecanoyl <-> H+ + ddca + Glycerophosphoglycerol  (cytosol)
   Genes: AFR_RS33055 and AFR_RS07365 and AFR_RS20290 and AFR_RS28195

73. Lysophospholipase L1 (2-acylglycerophosphoglycerol, n-C14:0) (periplasm), EC 3.1.1.5
   H2O + 1-Acyl-sn-glycero-3-phosphoglycerol tetradecanoyl <-> H+ + Glycerophosphoglycerol + Myristic acid  (cytosol)
   Genes: AFR_RS33055 and AFR_RS07365 and AFR_RS20290 and AFR_RS28195

74. Lysophospholipase L1 (2-acylglycerophosphoglycerol, n-C18:1) (periplasm), EC 3.1.1.5
   H2O + 1-Acyl-sn-glycero-3-phosphoglycerol octadec-11-enoyl <-> H+ + Glycerophosphoglycerol + octadecenoate  (cytosol)
   Genes: AFR_RS33055 and AFR_RS07365 and AFR_RS20290 and AFR_RS28195

75. Lysophospholipase L2 (2-acylglycerophosphoglycerol, n-C16:1), EC 3.1.1.5
   H2O + 2-Acyl-sn-glycero-3-phosphoglycerol hexadec-9-enoyl <-> H+ + Glycerophosphoglycerol + hexadecenoate  (cytosol)
   Genes: AFR_RS33055 and AFR_RS07365 and AFR_RS20290 and AFR_RS28195

76. Lysophospholipase L2 (2-acylglycerophosphoethanolamine, n-C16:1), EC 3.1.1.5
   H2O + 2-Acyl-sn-glycero-3-phosphoethanolamine hexadec-9-enoyl <-> H+ + Glycerophosphoethanolamine + hexadecenoate  (cytosol)
   Genes: AFR_RS33055 and AFR_RS07365 and AFR_RS20290 and AFR_RS28195

77. Lysophospholipase L1 (2-acylglycerophosphoethanolamine, n-C14:1) (periplasm), EC 3.1.1.5
   H2O + 1-Acyl-sn-glycero-3-phosphoethanolamine tetradec-7-enoyl <-> H+ + Glycerophosphoethanolamine + tetradecenoate  (cytosol)
   Genes: AFR_RS33055 and AFR_RS07365 and AFR_RS20290 and AFR_RS28195

78. 1-tetradec-7-enoyl-sn-glycerol 3-phosphate O-acyltransferase (n-C14:1), EC 2.3.1.51
   H+ + Tetradecenoyl-ACP + 1-tetradec-7-enoyl-sn-glycerol 3-phosphate -> ACP + 1,2-ditetradec-7-enoyl-sn-glycerol 3-phosphate  (cytosol)
   Genes: AFR_RS18050 and AFR_RS21580 and AFR_RS36830 and AFR_RS07735 and AFR_RS22305 and AFR_RS38660 and AFR_RS38145

79. CDP-diacylglycerol synthetase (n-C14:1), EC 2.7.7.41
   CTP + 1,2-ditetradec-7-enoyl-sn-glycerol 3-phosphate <-> PPi + H+ + CDP-1,2-ditetradec-7-enoylglycerol  (cytosol)
   Genes: AFR_RS44225 and AFR_RS36375

80. Phosphatidylserine syntase (n-C14:1), EC 2.7.8.8
   L-Serine + CDP-1,2-ditetradec-7-enoylglycerol -> CMP + 2 H+ + phosphatidylserine ditetradec-7-enoyl  (cytosol)
   Genes: AFR_RS05055

81. Phosphatidylserine decarboxylase (n-C14:1), EC 4.1.1.65
   2 H+ + phosphatidylserine ditetradec-7-enoyl <-> CO2 + phosphatidylethanolamine ditetradec-7-enoyl  (cytosol)
   Genes: AFR_RS05060

82. 1-octadecanoyl-sn-glycerol 3-phosphate O-acyltransferase (n-C18:0), EC 2.3.1.51
   2 H+ + Octadecanoyl-ACP + 1-octadecanoyl-sn-glycerol 3-phosphate -> ACP + 1,2-dioctadecanoyl-sn-glycerol 3-phosphate  (cytosol)
   Genes: AFR_RS18050 and AFR_RS21580 and AFR_RS36830 and AFR_RS07735 and AFR_RS22305 and AFR_RS38660 and AFR_RS38145

83. CDP-diacylglycerol synthetase (n-C18:0), EC 2.7.7.41
   CTP + 1,2-dioctadecanoyl-sn-glycerol 3-phosphate <-> PPi + H+ + CDP-1,2-dioctadecanoylglycerol  (cytosol)
   Genes: AFR_RS44225 and AFR_RS36375

84. Phosphatidylserine syntase (n-C18:0), EC 2.7.8.8
   L-Serine + CDP-1,2-dioctadecanoylglycerol -> CMP + 2 H+ + phosphatidylserine dioctadecanoyl  (cytosol)
   Genes: AFR_RS05055

85. Phosphatidylserine decarboxylase (n-C18:0), EC 4.1.1.65
   2 H+ + phosphatidylserine dioctadecanoyl <-> CO2 + phosphatidylethanolamine dioctadecanoyl  (cytosol)
   Genes: AFR_RS05060

86. sn-Glycero-3-phosphocholine glycerophosphohydrolase, EC 3.1.4.2, 3.1.4.46
   H2O + Glycerophosphocholine -> H+ + Glycerol-3-phosphate + Choline  (cytosol)
   Genes: AFR_RS16895 and AFR_RS25335 and AFR_RS42745 and AFR_RS27550 and AFR_RS35725 and AFR_RS30715 and AFR_RS16255

87. Lysophospholipase L2 (2-acylglycerophosphoglycerol, n-C14:1), EC 3.1.1.5
   H2O + 2-Acyl-sn-glycero-3-phosphoglycerol tetradec-7-enoyl -> H+ + Glycerophosphoglycerol + tetradecenoate  (cytosol)
   Genes: AFR_RS33055 and AFR_RS07365 and AFR_RS20290 and AFR_RS28195

88. Lysophospholipase L2 (2-acylglycerophosphoethanolamine, n-C14:1), EC 3.1.1.5
   H2O + 2-Acyl-sn-glycero-3-phosphoethanolamine tetradec-7-enoyl -> H+ + Glycerophosphoethanolamine + tetradecenoate  (cytosol)
   Genes: AFR_RS33055 and AFR_RS07365 and AFR_RS20290 and AFR_RS28195

89. Lysophospholipase L1 (2-acylglycerophosphoethanolamine, n-C18:0) (periplasm), EC 3.1.1.5
   H2O + H+ + L-2-Lysophosphatidylethanolamine -> Glycerophosphoethanolamine + ocdca  (cytosol)
   Genes: AFR_RS33055 and AFR_RS07365 and AFR_RS20290 and AFR_RS28195

90. Lysophospholipase L2 (2-acylglycerophosphotidate, n-C14:1), EC 3.1.1.5
   H2O + 2-tetradec-7-enoyl-sn-glycerol 3-phosphate -> 2 H+ + Glycerol-3-phosphate + tetradecenoate  (cytosol)
   Genes: AFR_RS33055 and AFR_RS07365 and AFR_RS20290 and AFR_RS28195

Genes: AFR_RS33055, AFR_RS07365, AFR_RS20290, AFR_RS28195, AFR_RS18050, AFR_RS21580, AFR_RS36830, AFR_RS07735, AFR_RS22305, AFR_RS38660, AFR_RS38145, AFR_RS44225, AFR_RS36375, AFR_RS05055, AFR_RS16895, AFR_RS25335, AFR_RS42745, AFR_RS27550, AFR_RS35725, AFR_RS30715, AFR_RS16255, AFR_RS05060, AFR_RS36825, AFR_RS36705, AFR_RS26660, AFR_RS31265, AFR_RS21230, AFR_RS09840, AFR_RS34860, AFR_RS35985

Subsystem: Glycerophospholipid metabolism